A KEGG organism pathway
Organism: Luteibacter rhizovicinus DSM 16549 (Prokaryotes > Bacteria > other Gammaproteobacteria > Luteibacter)
Genes are placed on KEGG's reference pathway by orthology. The organism may not use every step.

## Reaction sequence 1
Step 1: Pyruvate => (S)-2-Acetolactate. (S)-2-Acetolactate + CO2 <=> 2 Pyruvate (R00226, EC 2.2.1.6). Catalysed by acetolactate synthase I/II/III large subunit: BJI69_08755; acetolactate synthase I/III small subunit: BJI69_08750.
Step 2: (S)-2-Acetolactate <=> 3-Hydroxy-3-methyl-2-oxobutanoic acid (R05071, EC 1.1.1.86). Catalysed by ketol-acid reductoisomerase: BJI69_08760.
Step 3: 3-Hydroxy-3-methyl-2-oxobutanoic acid => (R)-2,3-Dihydroxy-3-methylbutanoate. (R)-2,3-Dihydroxy-3-methylbutanoate + NADP+ <=> 3-Hydroxy-3-methyl-2-oxobutanoic acid + NADPH + H+ (R04440, EC 1.1.1.86). Catalysed by ketol-acid reductoisomerase: BJI69_08760.
* Alternative to steps 2-3: (S)-2-Acetolactate => (R)-2,3-Dihydroxy-3-methylbutanoate. (R)-2,3-Dihydroxy-3-methylbutanoate + NADP+ <=> (S)-2-Acetolactate + NADPH + H+ (R04439, EC 1.1.1.86). Catalysed by ketol-acid reductoisomerase: BJI69_08760.
Step 4: (R)-2,3-Dihydroxy-3-methylbutanoate => 3-Methyl-2-oxobutanoic acid. (R)-2,3-Dihydroxy-3-methylbutanoate <=> 3-Methyl-2-oxobutanoic acid + H2O (R04441, EC 4.2.1.9). Catalysed by dihydroxy-acid dehydratase: BJI69_08765.
Step 5: 3-Methyl-2-oxobutanoic acid <=> L-Valine. L-Valine + 2-Oxoglutarate <=> 3-Methyl-2-oxobutanoic acid + L-Glutamate (R01214, EC 2.6.1.42). Catalysed by branched-chain amino acid aminotransferase: BJI69_04170, BJI69_08785.
Step 6: New starting compound: 2-Oxobutanoate => (S)-2-Aceto-2-hydroxybutanoate. Pyruvate + 2-Oxobutanoate <=> (S)-2-Aceto-2-hydroxybutanoate + CO2 (R08648, EC 2.2.1.6). Catalysed by acetolactate synthase I/II/III large subunit: BJI69_08755; acetolactate synthase I/III small subunit: BJI69_08750.
Step 7: (S)-2-Aceto-2-hydroxybutanoate <=> (R)-3-Hydroxy-3-methyl-2-oxopentanoate (R05069, EC 1.1.1.86). Catalysed by ketol-acid reductoisomerase: BJI69_08760.
Step 8: (R)-3-Hydroxy-3-methyl-2-oxopentanoate => (R)-2,3-Dihydroxy-3-methylpentanoate. (R)-2,3-Dihydroxy-3-methylpentanoate + NADP+ <=> (R)-3-Hydroxy-3-methyl-2-oxopentanoate + NADPH + H+ (R05068, EC 1.1.1.86). Catalysed by ketol-acid reductoisomerase: BJI69_08760.
Step 9: (R)-2,3-Dihydroxy-3-methylpentanoate => (S)-3-Methyl-2-oxopentanoic acid. (R)-2,3-Dihydroxy-3-methylpentanoate <=> (S)-3-Methyl-2-oxopentanoic acid + H2O (R05070, EC 4.2.1.9). Catalysed by dihydroxy-acid dehydratase: BJI69_08765.
Step 10: (S)-3-Methyl-2-oxopentanoic acid <=> L-Isoleucine. L-Isoleucine + 2-Oxoglutarate <=> (S)-3-Methyl-2-oxopentanoic acid + L-Glutamate (R02199, EC 2.6.1.42). Catalysed by branched-chain amino acid aminotransferase: BJI69_04170, BJI69_08785.

## Reaction sequence 2
Step 1: Oxaloacetate + Acetyl-CoA => Citrate. Citrate + CoA <=> Acetyl-CoA + H2O + Oxaloacetate (R00351, EC 2.3.3.1, 2.3.3.5). Catalysed by citrate synthase: BJI69_04480; 2-methylcitrate synthase: BJI69_12305.
Step 2: Citrate => Isocitrate. Citrate <=> cis-Aconitate + H2O (R01325, EC 4.2.1.3). Catalysed by aconitate hydratase: BJI69_14030. Then: Isocitrate <=> cis-Aconitate + H2O (R01900, EC 4.2.1.3). Catalysed by aconitate hydratase: BJI69_14030. Alternatively: Citrate <=> Isocitrate (R01324, EC 4.2.1.3). Catalysed by aconitate hydratase: BJI69_14030.
Step 3: Isocitrate => 2-Oxoglutarate. Isocitrate + NADP+ <=> Oxalosuccinate + NADPH + H+ (R01899, EC 1.1.1.42). Catalysed by isocitrate dehydrogenase: BJI69_09100. Then: Oxalosuccinate <=> 2-Oxoglutarate + CO2 (R00268, EC 1.1.1.42). Catalysed by isocitrate dehydrogenase: BJI69_09100. Alternatively: Isocitrate + NADP+ <=> 2-Oxoglutarate + CO2 + NADPH + H+ (R00267, EC 1.1.1.42). Catalysed by isocitrate dehydrogenase: BJI69_09100. Alternatively: Isocitrate + NAD+ <=> 2-Oxoglutarate + CO2 + NADH + H+ (R00709, EC 1.1.1.41). Catalysed by isocitrate dehydrogenase (NAD+): BJI69_00320.

## Reaction sequence 3
Step 1: L-Glutamate => N-Acetyl-L-glutamate. Acetyl-CoA + L-Glutamate <=> CoA + N-Acetyl-L-glutamate (R00259, EC 2.3.1.1). Catalysed by bifunctional N-acetylglutamate synthase/kinase: BJI69_00680.
Step 2: N-Acetyl-L-glutamate => N-Acetyl-L-glutamate 5-phosphate. ATP + N-Acetyl-L-glutamate <=> ADP + N-Acetyl-L-glutamate 5-phosphate (R02649, EC 2.7.2.8). Catalysed by bifunctional N-acetylglutamate synthase/kinase: BJI69_00680.
Step 3: N-Acetyl-L-glutamate 5-phosphate => N-Acetyl-L-glutamate 5-semialdehyde. N-Acetyl-L-glutamate 5-semialdehyde + Orthophosphate + NADP+ <=> N-Acetyl-L-glutamate 5-phosphate + NADPH + H+ (R03443, EC 1.2.1.38). Catalysed by N-acetyl-gamma-glutamyl-phosphate reductase: BJI69_00675.
Step 4: N-Acetyl-L-glutamate 5-semialdehyde => N-Acetylornithine. N-Acetylornithine + 2-Oxoglutarate <=> N-Acetyl-L-glutamate 5-semialdehyde + L-Glutamate (R02283, EC 2.6.1.11). Catalysed by acetylornithine/N-succinyldiaminopimelate aminotransferase: BJI69_10055.
Step 5: N-Acetylornithine => L-Ornithine. N-Acetylornithine + H2O <=> Acetate + L-Ornithine (R00669, EC 3.5.1.16). Catalysed by acetylornithine deacetylase: BJI69_00685.

## Reaction sequence 4 (genes listed for only part of it)
Step 1: Pyruvate => (R)-2-Methylmalate. Reaction R07399. No gene is listed for this step.
Step 2: (R)-2-Methylmalate => 2-Methylmaleate. (R)-2-Methylmalate <=> 2-Methylmaleate + H2O (R03896, EC 4.2.1.35). Catalysed by 3-isopropylmalate/(R)-2-methylmalate dehydratase large subunit: BJI69_08780; 3-isopropylmalate/(R)-2-methylmalate dehydratase small subunit: BJI69_08775.
Step 3: 2-Methylmaleate => D-erythro-3-Methylmalate. 2-Methylmaleate + H2O <=> D-erythro-3-Methylmalate (R03898, EC 4.2.1.35). Catalysed by 3-isopropylmalate/(R)-2-methylmalate dehydratase large subunit: BJI69_08780; 3-isopropylmalate/(R)-2-methylmalate dehydratase small subunit: BJI69_08775.
Step 4: D-erythro-3-Methylmalate => 2-Oxobutanoate. 2-Oxobutanoate + CO2 + NADH + H+ <=> D-erythro-3-Methylmalate + NAD+ (R00994, EC 1.1.1.85). Catalysed by 3-isopropylmalate dehydrogenase: BJI69_08770.

## Reaction sequence 5 (genes listed for only part of it)
Step 1: 3-Methyl-2-oxobutanoic acid + Acetyl-CoA => alpha-Isopropylmalate. Reaction R01213. No gene is listed for this step.
Step 2: alpha-Isopropylmalate => (2R,3S)-3-Isopropylmalate. alpha-Isopropylmalate <=> 2-Isopropylmaleate + H2O (R03968, EC 4.2.1.33). Catalysed by 3-isopropylmalate/(R)-2-methylmalate dehydratase large subunit: BJI69_08780; 3-isopropylmalate/(R)-2-methylmalate dehydratase small subunit: BJI69_08775. Then: (2R,3S)-3-Isopropylmalate <=> 2-Isopropylmaleate + H2O (R04001, EC 4.2.1.33). Catalysed by 3-isopropylmalate/(R)-2-methylmalate dehydratase large subunit: BJI69_08780; 3-isopropylmalate/(R)-2-methylmalate dehydratase small subunit: BJI69_08775.
Step 3: (2R,3S)-3-Isopropylmalate => 4-Methyl-2-oxopentanoate. (2R,3S)-3-Isopropylmalate + NAD+ <=> (2S)-2-Isopropyl-3-oxosuccinate + NADH + H+ (R04426, EC 1.1.1.85). Catalysed by 3-isopropylmalate dehydrogenase: BJI69_08770. Then: 4-Methyl-2-oxopentanoate + CO2 <=> (2S)-2-Isopropyl-3-oxosuccinate (R01652). Non-enzymatic.

## Further reactions
* 4-Phospho-L-aspartate => L-Aspartate 4-semialdehyde. L-Aspartate 4-semialdehyde + Orthophosphate + NADP+ <=> 4-Phospho-L-aspartate + NADPH + H+ (R02291, EC 1.2.1.11). Catalysed by aspartate-semialdehyde dehydrogenase: BJI69_15420.
* 2-Oxoglutarate <=> L-Glutamate. L-Alanine + 2-Oxoglutarate <=> Pyruvate + L-Glutamate (R00258, EC 2.6.1.2). Catalysed by alanine-synthesizing transaminase: BJI69_09185.
* Links 2-Oxoglutarate + L-Phenylalanine and L-Glutamate + Phenylpyruvate. L-Phenylalanine + 2-Oxoglutarate <=> Phenylpyruvate + L-Glutamate (R00694, EC 2.6.1.1). Catalysed by aspartate aminotransferase: BJI69_15730.
* Links 2-Oxoglutarate + L-Tyrosine and L-Glutamate + 3-(4-Hydroxyphenyl)pyruvate. L-Tyrosine + 2-Oxoglutarate <=> 3-(4-Hydroxyphenyl)pyruvate + L-Glutamate (R00734, EC 2.6.1.1). Catalysed by aspartate aminotransferase: BJI69_15730.
* 2-Oxoglutarate => Succinyl-CoA. 2-Oxoglutarate + CoA + NAD+ <=> Succinyl-CoA + CO2 + NADH + H+ (R08549, EC 1.2.1.105). Catalysed by 2-oxoglutarate dehydrogenase E1 component: BJI69_21155; dihydrolipoyl dehydrogenase: BJI69_10205, BJI69_21165; 2-oxoglutarate dehydrogenase E2 component (dihydrolipoamide succinyltransferase): BJI69_21160.
* 2-Oxoadipate => Glutaryl-CoA. 2-Oxoadipate + CoA + NAD+ <=> Glutaryl-CoA + CO2 + NADH + H+ (R01933, EC 1.2.1.-). Catalysed by dihydrolipoyl dehydrogenase: BJI69_10205, BJI69_21165; 2-oxoglutarate dehydrogenase E2 component (dihydrolipoamide succinyltransferase): BJI69_21160.
* Pyruvate => Acetyl-CoA. Pyruvate + CoA + NAD+ <=> Acetyl-CoA + CO2 + NADH + H+ (R00209, EC 1.2.1.104). Catalysed by pyruvate dehydrogenase E1 component: BJI69_05030; dihydrolipoyl dehydrogenase: BJI69_10205, BJI69_21165; pyruvate dehydrogenase E2 component (dihydrolipoyllysine-residue acetyltransferase): BJI69_10200.
* 3-Methyl-2-oxobutanoic acid => 2-Methylpropanoyl-CoA. 3-Methyl-2-oxobutanoic acid + CoA + NAD+ <=> 2-Methylpropanoyl-CoA + CO2 + NADH + H+ (R01210, EC 1.2.1.25). Catalysed by 2-oxoisovalerate dehydrogenase E1 component subunit alpha: BJI69_11155; 2-oxoisovalerate dehydrogenase E1 component subunit beta: BJI69_11150; dihydrolipoyl dehydrogenase: BJI69_10205, BJI69_21165; 2-oxoisovalerate dehydrogenase E2 component (dihydrolipoyl transacylase): BJI69_11145; 2-oxoisovalerate dehydrogenase E1 component: BJI69_01295.
* 2-Oxobutanoate <=> (S)-2-Aminobutanoate. (S)-2-Aminobutanoate + 2-Oxoglutarate <=> 2-Oxobutanoate + L-Glutamate (R10991, EC 2.6.1.42). Catalysed by branched-chain amino acid aminotransferase: BJI69_04170, BJI69_08785.
* (S)-3-Methyl-2-oxopentanoic acid => (S)-2-Methylbutanoyl-CoA. (S)-3-Methyl-2-oxopentanoic acid + CoA + NAD+ <=> (S)-2-Methylbutanoyl-CoA + CO2 + NADH + H+ (R03171, EC 1.2.1.25). Catalysed by 2-oxoisovalerate dehydrogenase E1 component subunit alpha: BJI69_11155; 2-oxoisovalerate dehydrogenase E1 component subunit beta: BJI69_11150; dihydrolipoyl dehydrogenase: BJI69_10205, BJI69_21165; 2-oxoisovalerate dehydrogenase E2 component (dihydrolipoyl transacylase): BJI69_11145; 2-oxoisovalerate dehydrogenase E1 component: BJI69_01295.
* Oxaloacetate <=> L-Aspartate. L-Aspartate + 2-Oxoglutarate <=> Oxaloacetate + L-Glutamate (R00355, EC 2.6.1.1). Catalysed by aspartate aminotransferase: BJI69_15730.
* alpha-Isopropylmalate => (2R,3S)-3-Isopropylmalate. (2R,3S)-3-Isopropylmalate <=> alpha-Isopropylmalate (R10170, EC 4.2.1.33). Catalysed by 3-isopropylmalate/(R)-2-methylmalate dehydratase large subunit: BJI69_08780; 3-isopropylmalate/(R)-2-methylmalate dehydratase small subunit: BJI69_08775.
* (2R,3S)-3-Isopropylmalate => 4-Methyl-2-oxopentanoate. (2R,3S)-3-Isopropylmalate + NAD+ <=> 4-Methyl-2-oxopentanoate + CO2 + NADH + H+ (R10052, EC 1.1.1.85). Catalysed by 3-isopropylmalate dehydrogenase: BJI69_08770.
* 4-Methyl-2-oxopentanoate <=> L-Leucine. L-Leucine + 2-Oxoglutarate <=> 4-Methyl-2-oxopentanoate + L-Glutamate (R01090, EC 2.6.1.42). Catalysed by branched-chain amino acid aminotransferase: BJI69_04170, BJI69_08785.
* 4-Methyl-2-oxopentanoate => 3-Methylbutanoyl-CoA. 4-Methyl-2-oxopentanoate + CoA + NAD+ <=> 3-Methylbutanoyl-CoA + CO2 + NADH + H+ (R01651, EC 1.2.1.25). Catalysed by 2-oxoisovalerate dehydrogenase E1 component subunit alpha: BJI69_11155; 2-oxoisovalerate dehydrogenase E1 component subunit beta: BJI69_11150; dihydrolipoyl dehydrogenase: BJI69_10205, BJI69_21165; 2-oxoisovalerate dehydrogenase E2 component (dihydrolipoyl transacylase): BJI69_11145; 2-oxoisovalerate dehydrogenase E1 component: BJI69_01295.
* 2-(2'-Methylthio)ethylmalic acid <=> 3-(2'-Methylthio)ethylmalic acid (R08620, EC 4.2.1.170). Catalysed by 3-isopropylmalate/(R)-2-methylmalate dehydratase large subunit: BJI69_08780.
* Links 2-Oxo-5-methylthiopentanoic acid and Homomethionine. 2-Oxo-5-methylthiopentanoic acid + L-Amino acid <=> Homomethionine + 2-Oxo acid (R08622, EC 2.6.1.-). Catalysed by branched-chain amino acid aminotransferase: BJI69_04170, BJI69_08785.
* 2-(3'-Methylthio)propylmalic acid <=> 3-(3'-Methylthio)propylmalic acid (R08624, EC 4.2.1.170). Catalysed by 3-isopropylmalate/(R)-2-methylmalate dehydratase large subunit: BJI69_08780.
* Links 2-Oxo-6-methylthiohexanoic acid and Dihomomethionine. 2-Oxo-6-methylthiohexanoic acid + L-Amino acid <=> Dihomomethionine + 2-Oxo acid (R08626, EC 2.6.1.-). Catalysed by branched-chain amino acid aminotransferase: BJI69_04170, BJI69_08785.
* 2-(4'-Methylthio)butylmalic acid <=> 3-(4'-Methylthio)butylmalic acid (R08628, EC 4.2.1.170). Catalysed by 3-isopropylmalate/(R)-2-methylmalate dehydratase large subunit: BJI69_08780.
* 2-(5'-Methylthio)pentylmalic acid <=> 3-(5'-Methylthio)pentylmalic acid (R08634, EC 4.2.1.170). Catalysed by 3-isopropylmalate/(R)-2-methylmalate dehydratase large subunit: BJI69_08780.
* 2-(6'-Methylthio)hexylmalic acid <=> 3-(6'-Methylthio)hexylmalic acid (R08641, EC 4.2.1.170). Catalysed by 3-isopropylmalate/(R)-2-methylmalate dehydratase large subunit: BJI69_08780.
* 2-(7'-Methylthio)heptylmalic acid <=> 3-(7'-Methylthio)heptylmalic acid (R08645, EC 4.2.1.170). Catalysed by 3-isopropylmalate/(R)-2-methylmalate dehydratase large subunit: BJI69_08780.

The pathway described above: 2-Oxocarboxylic acid metabolism - Luteibacter rhizovicinus DSM 16549
KEGG pathway lrz01210
Class: Pathway map

## Modules complete in this genome
* Valine/isoleucine biosynthesis, pyruvate => valine / 2-oxobutanoate => isoleucine (M00019)
* Ornithine biosynthesis, glutamate => ornithine (M00028)
* Citrate cycle, first carbon oxidation, oxaloacetate => 2-oxoglutarate (M00010)
* Citrate cycle, second carbon oxidation, 2-oxoglutarate => oxaloacetate (M00011)
* Pyruvate oxidation, pyruvate => acetyl-CoA (M00307)
